Beta-alanine metabolism in Campylobacter coli 2685
Subsystem of AGORA2 Campylobacter coli 2685, a genome-scale metabolic model of Campylobacter coli 2685, version 2.01. It holds 7 reactions and 9 genes.

1. 2,2-iminodipropanoate:NAD+ oxidoreductase (L-alanine-forming)
   Alanopine + H2O + NAD+ <-> L-alanine + H+ + NADH + Pyruvate  (cytosol)
   Genes: metF [WP_002794477.1]

2. 2,3-diaminopropanoate ammonia-lyase
   2,3-diaminopropionate + H2O <-> 2 Ammonium + Pyruvate  (cytosol)
   Genes: ilvA [WP_002793805.1]

3. Aminobutyraldehyde Dehydrogenase, EC 1.2.1.-, 1.2.1.19, 1.2.1.3
   4-Aminobutanal + H2O + NAD+ -> 4-Aminobutanoate + 2 H+ + NADH  (cytosol)
   Genes: WP_002790379.1 or (WP_002783302.1 or CCO112_RS01910) or CCO112_RS06960

4. 4-Aminobutyraldehyde:nad[c]+ oxidoreductase, EC 1.2.1.3
   4-Aminobutanal + H2O + NADP+ <-> 4-Aminobutanoate + 2 H+ + NADPH  (cytosol)
   Genes: WP_002790379.1

5. Aspartate 1-Decarboxylase, EC 4.1.1.11, 4.1.1.15
   L-aspartate + H+ -> beta-alanine + CO2  (cytosol)
   Genes: 887318.3.1039.peg

6. beta-Alanyl-CoA cmmonia-lyase
   beta-Alanyl-CoA <-> H+ + Ammonium + acryloyl-CoA(4-)  (cytosol)
   Genes: argH [WP_002779615.1] or CCO112_RS01445

7. Beta-Aminopropion Aldehyde:NAD+ Oxidoreductase
   beta-Aminopropion aldehyde + H2O + NAD+ -> beta-alanine + 2 H+ + NADH  (cytosol)
   Genes: WP_002790379.1 or CCO112_RS06960